# Cardiolipin Biosynthesis CL(18:0/16:0/14:0/22:6(4Z,7Z,10Z,13Z,16Z,19Z)) (SMP0643207)

Organism: Rattus norvegicus
Category: Metabolite Pathway / Metabolic
Propagated by homology from SMP0212035

## Summary
Cardiolipin (CL) is an important component of the inner mitochondrial membrane where it constitutes about 20% of the total lipid composition. It is essential for the optimal function of numerous enzymes that are involved in mitochondrial energy metabolism (Wikipedia). Cardiolipin biosynthesis occurs mainly in the mitochondria, but there also exists an alternative synthesis route for CDP-diacylglycerol that takes place in the endoplasmic reticulum. This second route may supplement this pathway. All membrane-localized enzymes are coloured dark green in the image. First, dihydroxyacetone phosphate (or glycerone phosphate) from glycolysis is used by the cytosolic enzyme glycerol-3-phosphate dehydrogenase [NAD(+)] to synthesize sn-glycerol 3-phosphate. Second, the mitochondrial outer membrane enzyme glycerol-3-phosphate acyltransferase esterifies an acyl-group to the sn-1 position of sn-glycerol 3-phosphate to form 1-acyl-sn-glycerol 3-phosphate (lysophosphatidic acid or LPA). Third, the enzyme 1-acyl-sn-glycerol-3-phosphate acyltransferase converts LPA into phosphatidic acid (PA or 1,2-diacyl-sn-glycerol 3-phosphate) by esterifying an acyl-group to the sn-2 position of the glycerol backbone. PA is then transferred to the inner mitochondrial membrane to continue cardiolipin synthesis. Fourth, magnesium-dependent phosphatidate cytidylyltransferase catalyzes the conversion of PA into CDP-diacylglycerol. Fifth, CDP-diacylglycerol--glycerol-3-phosphate 3-phosphatidyltransferase synthesizes phosphatidylglycerophosphate (PGP). Sixth, phosphatidylglycerophosphatase and protein-tyrosine phosphatase dephosphorylates PGP to form phosphatidylglycerol (PG). Last, cardiolipin synthase catalyzes the synthesis of cardiolipin by transferring a phosphatidyl group from a second CDP-diacylglycerol to PG. It requires a divalent metal cation cofactor.

## References
PMID 15057822, PMID 22673903, PMID 15489334, PMID 15632090